Reactions with no subsystem in an organism or community that the file does not name
Subsystem of Automatically generated model for Zebrafish-Skin-dko - Zebrafish-Skin-dko (SimonLammmm/ad-pd-retinoid), a genome-scale metabolic model of an organism or community that the file does not name. It holds 11 reactions.

- AMP + UTP -> ADP + UDP in the mitochondrial matrix. Uridine triphosphate:AMP phosphotransferase; [mitochondria] (EC 2.7.4.10), no gene assigned. KEGG R00157.
- 2-Oxoglutarate + Lipoamide-E -> CO2 + S-Succinyldihydrolipoamide-E in the mitochondrial matrix. 2-oxoglutarate:[dihydrolipoyllysine-residue succinyltransferase]-lipoyllysine 2-oxidoreductase (decarboxylating, acceptor-succinylating) [mitochondria] (EC 1.2.4.2), no gene assigned. KEGG R01700.
- 3-Methyl-2-oxobutanoate + Lipoamide-E -> CO2 + S-(2-Methylpropanoyl)-dihydrolipoamide-E in the mitochondrial matrix. 3-methyl-2-oxobutanoate:[dihydrolipoyllysine-residue (2-methylpropanoyl)transferase] lipoyllysine 2-oxidoreductase (decarboxylating, acceptor-2-methylpropanoylating) [mitochondria] (EC 1.2.4.4), no gene assigned. KEGG R01701.
- 4-Methyl-2-oxopentanoate + Lipoamide-E -> CO2 + S-(3-Methylbutanoyl)-dihydrolipoamide in the mitochondrial matrix. 4-methyl-2-oxopentanoate:[dihydrolipoyllysine-residue (2-methylpropanoyl)transferase] lipoyllysine 2-oxidoreductase (decarboxylating, acceptor-2-methylpropanoylating) [mitochondria] (EC 1.2.4.4), no gene assigned. KEGG R01702.
- H2O [cytoplasm] + ATP [cytoplasm] + Biotin [extracellular space] + 2 Sodium [extracellular space] -> ADP [cytoplasm] + Phosphate [cytoplasm] + H+ [cytoplasm] + Biotin [cytoplasm] + 2 Sodium [cytoplasm]. Biotin transport via sodium symport, no gene assigned.
- NAD+ + 1,2-Propanediol -> NADH + H+ + L-Lactaldehyde in the cytoplasm. alcohol dehydrogenase (L-1,2-propanediol) [cytosol], no gene assigned.
- FAD + Glycerol 3-phosphate -> Dihydroxyacetone phosphate + FADH2 in the mitochondrial matrix. glycerophosphate shuttle for trasnfer of reducing equivalents  [mitochondria] (EC 1.1.5.3), no gene assigned. KEGG R08657.
- ATP + Bicarbonate + Holo-[carboxylase] <-> ADP + Phosphate + Carboxybiotin-carboxyl-carrier protein in the mitochondrial matrix. biotin-carboxyl-carrier-protein:carbon-dioxide ligase (ADP-forming) [mitochondria] (EC 6.3.4.14), no gene assigned. KEGG R04385.
- Acetyl-CoA + Carboxybiotin-carboxyl-carrier protein <-> Malonyl-CoA + Holo-[carboxylase] in the mitochondrial matrix. Acetyl-CoA:carbon-dioxide ligase (ADP-forming) [mitochondria] (EC 6.4.1.2), no gene assigned. KEGG R04386.
- 175 H2O + 175 ATP + primed glycogenin (glycogenin-8[1,4-Glc]) -> 175 ADP + 175 Phosphate + 15 L-Glutamate + 18 Glycine + 22 L-Alanine + 18 L-Lysine + 26 L-Aspartate + 12 L-Arginine + 14 L-Glutamine + 31 L-Serine + 8 L-Methionine + 7 L-tryptophan + 20 L-Phenylalanine + 13 L-Tyrosine + 6 L-Cysteine + 39 L-Leucine + 9 L-histidine + 15 L-Proline + 12 L-Asparagine + 28 L-Valine + 25 L-Threonine + 12 L-Isoleucine in the cytoplasm. Protein degradation, no gene assigned.
- 1400 H2O + 1400 ATP + 15 L-Glutamate + 18 Glycine + 22 L-Alanine + 18 L-Lysine + 26 L-Aspartate + 12 L-Arginine + 14 L-Glutamine + 31 L-Serine + 8 L-Methionine + 7 L-tryptophan + 20 L-Phenylalanine + 13 L-Tyrosine + 6 L-Cysteine + 39 L-Leucine + 9 L-histidine + 15 L-Proline + 12 L-Asparagine + 28 L-Valine + 25 L-Threonine + 12 L-Isoleucine -> 1050 ADP + 1050 Phosphate + 350 Diphosphate + 350 AMP + primed glycogenin (glycogenin-8[1,4-Glc]) in the cytoplasm. glycogenin  Protein assembly, no gene assigned.